Fatty acid activation (endoplasmic reticular) in Homo sapiens (part 3 of 4)
Subsystem of ecModel (SysBioChalmers/EnzymeConstrained_humanModels), a genome-scale metabolic model of Homo sapiens. It holds 656 reactions and 6 genes.

334. (No1)
   0.00023148 prot_O60488 [extracellular] + pmet_HMR_2974 [endoplasmic reticulum] => ATP [endoplasmic reticulum] + cis-erucic acid [endoplasmic reticulum] + CoA [endoplasmic reticulum]
   Genes: ACSL4

335. (reversible) (arm)
   ATP + cis-erucic acid + CoA => pmet_HMR_2974_REV  (endoplasmic reticulum)
   Genes: ACSL4 or ACSL3 or SLC27A2 or ACSL1 or ACSL5

336. (reversible) (No1)
   0.0095785 prot_O60488 [extracellular] + pmet_HMR_2974_REV [endoplasmic reticulum] => (13Z)-docosenoyl-CoA [endoplasmic reticulum] + AMP [endoplasmic reticulum] + PPi [endoplasmic reticulum]
   Genes: ACSL4

337. (reversible) (No2)
   0.0095785 prot_O95573 [extracellular] + pmet_HMR_2974_REV [endoplasmic reticulum] => (13Z)-docosenoyl-CoA [endoplasmic reticulum] + AMP [endoplasmic reticulum] + PPi [endoplasmic reticulum]
   Genes: ACSL3

338. (reversible) (No3)
   0.0095785 prot_O14975 [extracellular] + pmet_HMR_2974_REV [endoplasmic reticulum] => (13Z)-docosenoyl-CoA [endoplasmic reticulum] + AMP [endoplasmic reticulum] + PPi [endoplasmic reticulum]
   Genes: SLC27A2

339. (reversible) (No4)
   0.0095785 prot_P33121 [extracellular] + pmet_HMR_2974_REV [endoplasmic reticulum] => (13Z)-docosenoyl-CoA [endoplasmic reticulum] + AMP [endoplasmic reticulum] + PPi [endoplasmic reticulum]
   Genes: ACSL1

340. (reversible) (No5)
   0.0095785 prot_Q9ULC5 [extracellular] + pmet_HMR_2974_REV [endoplasmic reticulum] => (13Z)-docosenoyl-CoA [endoplasmic reticulum] + AMP [endoplasmic reticulum] + PPi [endoplasmic reticulum]
   Genes: ACSL5

341. (No2)
   0.00023148 prot_O95573 [extracellular] + pmet_HMR_2974 [endoplasmic reticulum] => ATP [endoplasmic reticulum] + cis-erucic acid [endoplasmic reticulum] + CoA [endoplasmic reticulum]
   Genes: ACSL3

342. (No3)
   0.00023148 prot_O14975 [extracellular] + pmet_HMR_2974 [endoplasmic reticulum] => ATP [endoplasmic reticulum] + cis-erucic acid [endoplasmic reticulum] + CoA [endoplasmic reticulum]
   Genes: SLC27A2

343. (No4)
   0.00023148 prot_P33121 [extracellular] + pmet_HMR_2974 [endoplasmic reticulum] => ATP [endoplasmic reticulum] + cis-erucic acid [endoplasmic reticulum] + CoA [endoplasmic reticulum]
   Genes: ACSL1

344. (No5)
   0.00023148 prot_Q9ULC5 [extracellular] + pmet_HMR_2974 [endoplasmic reticulum] => ATP [endoplasmic reticulum] + cis-erucic acid [endoplasmic reticulum] + CoA [endoplasmic reticulum]
   Genes: ACSL5

345. (arm)
   (11Z)-docosenoyl-CoA + AMP + PPi => pmet_HMR_2975  (endoplasmic reticulum)
   Genes: ACSL4 or ACSL3 or SLC27A2 or ACSL1 or ACSL5

346. (No1)
   0.00023148 prot_O60488 [extracellular] + pmet_HMR_2975 [endoplasmic reticulum] => ATP [endoplasmic reticulum] + cis-cetoleic acid [endoplasmic reticulum] + CoA [endoplasmic reticulum]
   Genes: ACSL4

347. (reversible) (arm)
   ATP + cis-cetoleic acid + CoA => pmet_HMR_2975_REV  (endoplasmic reticulum)
   Genes: ACSL4 or ACSL3 or SLC27A2 or ACSL1 or ACSL5

348. (reversible) (No1)
   0.0095785 prot_O60488 [extracellular] + pmet_HMR_2975_REV [endoplasmic reticulum] => (11Z)-docosenoyl-CoA [endoplasmic reticulum] + AMP [endoplasmic reticulum] + PPi [endoplasmic reticulum]
   Genes: ACSL4

349. (reversible) (No2)
   0.0095785 prot_O95573 [extracellular] + pmet_HMR_2975_REV [endoplasmic reticulum] => (11Z)-docosenoyl-CoA [endoplasmic reticulum] + AMP [endoplasmic reticulum] + PPi [endoplasmic reticulum]
   Genes: ACSL3

350. (reversible) (No3)
   0.0095785 prot_O14975 [extracellular] + pmet_HMR_2975_REV [endoplasmic reticulum] => (11Z)-docosenoyl-CoA [endoplasmic reticulum] + AMP [endoplasmic reticulum] + PPi [endoplasmic reticulum]
   Genes: SLC27A2

351. (reversible) (No4)
   0.0095785 prot_P33121 [extracellular] + pmet_HMR_2975_REV [endoplasmic reticulum] => (11Z)-docosenoyl-CoA [endoplasmic reticulum] + AMP [endoplasmic reticulum] + PPi [endoplasmic reticulum]
   Genes: ACSL1

352. (reversible) (No5)
   0.0095785 prot_Q9ULC5 [extracellular] + pmet_HMR_2975_REV [endoplasmic reticulum] => (11Z)-docosenoyl-CoA [endoplasmic reticulum] + AMP [endoplasmic reticulum] + PPi [endoplasmic reticulum]
   Genes: ACSL5

353. (No2)
   0.00023148 prot_O95573 [extracellular] + pmet_HMR_2975 [endoplasmic reticulum] => ATP [endoplasmic reticulum] + cis-cetoleic acid [endoplasmic reticulum] + CoA [endoplasmic reticulum]
   Genes: ACSL3

354. (No3)
   0.00023148 prot_O14975 [extracellular] + pmet_HMR_2975 [endoplasmic reticulum] => ATP [endoplasmic reticulum] + cis-cetoleic acid [endoplasmic reticulum] + CoA [endoplasmic reticulum]
   Genes: SLC27A2

355. (No4)
   0.00023148 prot_P33121 [extracellular] + pmet_HMR_2975 [endoplasmic reticulum] => ATP [endoplasmic reticulum] + cis-cetoleic acid [endoplasmic reticulum] + CoA [endoplasmic reticulum]
   Genes: ACSL1

356. (No5)
   0.00023148 prot_Q9ULC5 [extracellular] + pmet_HMR_2975 [endoplasmic reticulum] => ATP [endoplasmic reticulum] + cis-cetoleic acid [endoplasmic reticulum] + CoA [endoplasmic reticulum]
   Genes: ACSL5

357. (arm)
   AMP + PPi + tricosanoyl-CoA => pmet_HMR_2976  (endoplasmic reticulum)
   Genes: ACSL4 or ACSL3 or SLC27A2 or ACSL1 or ACSL5

358. (No1)
   0.00023148 prot_O60488 [extracellular] + pmet_HMR_2976 [endoplasmic reticulum] => ATP [endoplasmic reticulum] + CoA [endoplasmic reticulum] + tricosanoic acid [endoplasmic reticulum]
   Genes: ACSL4

359. (reversible) (arm)
   ATP + CoA + tricosanoic acid => pmet_HMR_2976_REV  (endoplasmic reticulum)
   Genes: ACSL4 or ACSL3 or SLC27A2 or ACSL1 or ACSL5

360. (reversible) (No1)
   0.0095785 prot_O60488 [extracellular] + pmet_HMR_2976_REV [endoplasmic reticulum] => AMP [endoplasmic reticulum] + PPi [endoplasmic reticulum] + tricosanoyl-CoA [endoplasmic reticulum]
   Genes: ACSL4

361. (reversible) (No2)
   0.0095785 prot_O95573 [extracellular] + pmet_HMR_2976_REV [endoplasmic reticulum] => AMP [endoplasmic reticulum] + PPi [endoplasmic reticulum] + tricosanoyl-CoA [endoplasmic reticulum]
   Genes: ACSL3

362. (reversible) (No3)
   0.0095785 prot_O14975 [extracellular] + pmet_HMR_2976_REV [endoplasmic reticulum] => AMP [endoplasmic reticulum] + PPi [endoplasmic reticulum] + tricosanoyl-CoA [endoplasmic reticulum]
   Genes: SLC27A2

363. (reversible) (No4)
   0.0095785 prot_P33121 [extracellular] + pmet_HMR_2976_REV [endoplasmic reticulum] => AMP [endoplasmic reticulum] + PPi [endoplasmic reticulum] + tricosanoyl-CoA [endoplasmic reticulum]
   Genes: ACSL1

364. (reversible) (No5)
   0.0095785 prot_Q9ULC5 [extracellular] + pmet_HMR_2976_REV [endoplasmic reticulum] => AMP [endoplasmic reticulum] + PPi [endoplasmic reticulum] + tricosanoyl-CoA [endoplasmic reticulum]
   Genes: ACSL5

365. (No2)
   0.00023148 prot_O95573 [extracellular] + pmet_HMR_2976 [endoplasmic reticulum] => ATP [endoplasmic reticulum] + CoA [endoplasmic reticulum] + tricosanoic acid [endoplasmic reticulum]
   Genes: ACSL3

366. (No3)
   0.00023148 prot_O14975 [extracellular] + pmet_HMR_2976 [endoplasmic reticulum] => ATP [endoplasmic reticulum] + CoA [endoplasmic reticulum] + tricosanoic acid [endoplasmic reticulum]
   Genes: SLC27A2

367. (No4)
   0.00023148 prot_P33121 [extracellular] + pmet_HMR_2976 [endoplasmic reticulum] => ATP [endoplasmic reticulum] + CoA [endoplasmic reticulum] + tricosanoic acid [endoplasmic reticulum]
   Genes: ACSL1

368. (No5)
   0.00023148 prot_Q9ULC5 [extracellular] + pmet_HMR_2976 [endoplasmic reticulum] => ATP [endoplasmic reticulum] + CoA [endoplasmic reticulum] + tricosanoic acid [endoplasmic reticulum]
   Genes: ACSL5

369. (arm)
   AMP + PPi + tetracosanoyl-CoA => pmet_HMR_2977  (endoplasmic reticulum)
   Genes: ACSL4 or ACSL3 or SLC27A2 or ACSL1 or ACSL5

370. (No1)
   0.00023148 prot_O60488 [extracellular] + pmet_HMR_2977 [endoplasmic reticulum] => ATP [endoplasmic reticulum] + CoA [endoplasmic reticulum] + lignocerate [endoplasmic reticulum]
   Genes: ACSL4

371. (reversible) (arm)
   ATP + CoA + lignocerate => pmet_HMR_2977_REV  (endoplasmic reticulum)
   Genes: ACSL4 or ACSL3 or SLC27A2 or ACSL1 or ACSL5

372. (reversible) (No1)
   0.0095785 prot_O60488 [extracellular] + pmet_HMR_2977_REV [endoplasmic reticulum] => AMP [endoplasmic reticulum] + PPi [endoplasmic reticulum] + tetracosanoyl-CoA [endoplasmic reticulum]
   Genes: ACSL4

373. (reversible) (No2)
   0.0095785 prot_O95573 [extracellular] + pmet_HMR_2977_REV [endoplasmic reticulum] => AMP [endoplasmic reticulum] + PPi [endoplasmic reticulum] + tetracosanoyl-CoA [endoplasmic reticulum]
   Genes: ACSL3

374. (reversible) (No3)
   0.0095785 prot_O14975 [extracellular] + pmet_HMR_2977_REV [endoplasmic reticulum] => AMP [endoplasmic reticulum] + PPi [endoplasmic reticulum] + tetracosanoyl-CoA [endoplasmic reticulum]
   Genes: SLC27A2

375. (reversible) (No4)
   0.0095785 prot_P33121 [extracellular] + pmet_HMR_2977_REV [endoplasmic reticulum] => AMP [endoplasmic reticulum] + PPi [endoplasmic reticulum] + tetracosanoyl-CoA [endoplasmic reticulum]
   Genes: ACSL1

376. (reversible) (No5)
   0.0095785 prot_Q9ULC5 [extracellular] + pmet_HMR_2977_REV [endoplasmic reticulum] => AMP [endoplasmic reticulum] + PPi [endoplasmic reticulum] + tetracosanoyl-CoA [endoplasmic reticulum]
   Genes: ACSL5

377. (No2)
   0.00023148 prot_O95573 [extracellular] + pmet_HMR_2977 [endoplasmic reticulum] => ATP [endoplasmic reticulum] + CoA [endoplasmic reticulum] + lignocerate [endoplasmic reticulum]
   Genes: ACSL3

378. (No3)
   0.00023148 prot_O14975 [extracellular] + pmet_HMR_2977 [endoplasmic reticulum] => ATP [endoplasmic reticulum] + CoA [endoplasmic reticulum] + lignocerate [endoplasmic reticulum]
   Genes: SLC27A2

379. (No4)
   0.00023148 prot_P33121 [extracellular] + pmet_HMR_2977 [endoplasmic reticulum] => ATP [endoplasmic reticulum] + CoA [endoplasmic reticulum] + lignocerate [endoplasmic reticulum]
   Genes: ACSL1

380. (No5)
   0.00023148 prot_Q9ULC5 [extracellular] + pmet_HMR_2977 [endoplasmic reticulum] => ATP [endoplasmic reticulum] + CoA [endoplasmic reticulum] + lignocerate [endoplasmic reticulum]
   Genes: ACSL5

381. (arm)
   (15Z)-tetracosenoyl-CoA + AMP + PPi => pmet_HMR_2978  (endoplasmic reticulum)
   Genes: ACSL4 or ACSL3 or SLC27A2 or ACSL1 or ACSL5

382. (No1)
   0.00023148 prot_O60488 [extracellular] + pmet_HMR_2978 [endoplasmic reticulum] => ATP [endoplasmic reticulum] + CoA [endoplasmic reticulum] + nervonic acid [endoplasmic reticulum]
   Genes: ACSL4

383. (reversible) (arm)
   ATP + CoA + nervonic acid => pmet_HMR_2978_REV  (endoplasmic reticulum)
   Genes: ACSL4 or ACSL3 or SLC27A2 or ACSL1 or ACSL5

384. (reversible) (No1)
   0.0095785 prot_O60488 [extracellular] + pmet_HMR_2978_REV [endoplasmic reticulum] => (15Z)-tetracosenoyl-CoA [endoplasmic reticulum] + AMP [endoplasmic reticulum] + PPi [endoplasmic reticulum]
   Genes: ACSL4

385. (reversible) (No2)
   0.0095785 prot_O95573 [extracellular] + pmet_HMR_2978_REV [endoplasmic reticulum] => (15Z)-tetracosenoyl-CoA [endoplasmic reticulum] + AMP [endoplasmic reticulum] + PPi [endoplasmic reticulum]
   Genes: ACSL3

386. (reversible) (No3)
   0.0095785 prot_O14975 [extracellular] + pmet_HMR_2978_REV [endoplasmic reticulum] => (15Z)-tetracosenoyl-CoA [endoplasmic reticulum] + AMP [endoplasmic reticulum] + PPi [endoplasmic reticulum]
   Genes: SLC27A2

387. (reversible) (No4)
   0.0095785 prot_P33121 [extracellular] + pmet_HMR_2978_REV [endoplasmic reticulum] => (15Z)-tetracosenoyl-CoA [endoplasmic reticulum] + AMP [endoplasmic reticulum] + PPi [endoplasmic reticulum]
   Genes: ACSL1

388. (reversible) (No5)
   0.0095785 prot_Q9ULC5 [extracellular] + pmet_HMR_2978_REV [endoplasmic reticulum] => (15Z)-tetracosenoyl-CoA [endoplasmic reticulum] + AMP [endoplasmic reticulum] + PPi [endoplasmic reticulum]
   Genes: ACSL5

389. (No2)
   0.00023148 prot_O95573 [extracellular] + pmet_HMR_2978 [endoplasmic reticulum] => ATP [endoplasmic reticulum] + CoA [endoplasmic reticulum] + nervonic acid [endoplasmic reticulum]
   Genes: ACSL3

390. (No3)
   0.00023148 prot_O14975 [extracellular] + pmet_HMR_2978 [endoplasmic reticulum] => ATP [endoplasmic reticulum] + CoA [endoplasmic reticulum] + nervonic acid [endoplasmic reticulum]
   Genes: SLC27A2

391. (No4)
   0.00023148 prot_P33121 [extracellular] + pmet_HMR_2978 [endoplasmic reticulum] => ATP [endoplasmic reticulum] + CoA [endoplasmic reticulum] + nervonic acid [endoplasmic reticulum]
   Genes: ACSL1

392. (No5)
   0.00023148 prot_Q9ULC5 [extracellular] + pmet_HMR_2978 [endoplasmic reticulum] => ATP [endoplasmic reticulum] + CoA [endoplasmic reticulum] + nervonic acid [endoplasmic reticulum]
   Genes: ACSL5

393. (arm)
   AMP + hexacosanoyl-CoA + PPi => pmet_HMR_2979  (endoplasmic reticulum)
   Genes: ACSL4 or ACSL3 or SLC27A2 or ACSL1 or ACSL5

394. (No1)
   0.00023148 prot_O60488 [extracellular] + pmet_HMR_2979 [endoplasmic reticulum] => ATP [endoplasmic reticulum] + cerotic acid [endoplasmic reticulum] + CoA [endoplasmic reticulum]
   Genes: ACSL4

395. (reversible) (arm)
   ATP + cerotic acid + CoA => pmet_HMR_2979_REV  (endoplasmic reticulum)
   Genes: ACSL4 or ACSL3 or SLC27A2 or ACSL1 or ACSL5

396. (reversible) (No1)
   0.0095785 prot_O60488 [extracellular] + pmet_HMR_2979_REV [endoplasmic reticulum] => AMP [endoplasmic reticulum] + hexacosanoyl-CoA [endoplasmic reticulum] + PPi [endoplasmic reticulum]
   Genes: ACSL4

397. (reversible) (No2)
   0.0095785 prot_O95573 [extracellular] + pmet_HMR_2979_REV [endoplasmic reticulum] => AMP [endoplasmic reticulum] + hexacosanoyl-CoA [endoplasmic reticulum] + PPi [endoplasmic reticulum]
   Genes: ACSL3

398. (reversible) (No3)
   0.0095785 prot_O14975 [extracellular] + pmet_HMR_2979_REV [endoplasmic reticulum] => AMP [endoplasmic reticulum] + hexacosanoyl-CoA [endoplasmic reticulum] + PPi [endoplasmic reticulum]
   Genes: SLC27A2

399. (reversible) (No4)
   0.0095785 prot_P33121 [extracellular] + pmet_HMR_2979_REV [endoplasmic reticulum] => AMP [endoplasmic reticulum] + hexacosanoyl-CoA [endoplasmic reticulum] + PPi [endoplasmic reticulum]
   Genes: ACSL1

400. (reversible) (No5)
   0.0095785 prot_Q9ULC5 [extracellular] + pmet_HMR_2979_REV [endoplasmic reticulum] => AMP [endoplasmic reticulum] + hexacosanoyl-CoA [endoplasmic reticulum] + PPi [endoplasmic reticulum]
   Genes: ACSL5

401. (No2)
   0.00023148 prot_O95573 [extracellular] + pmet_HMR_2979 [endoplasmic reticulum] => ATP [endoplasmic reticulum] + cerotic acid [endoplasmic reticulum] + CoA [endoplasmic reticulum]
   Genes: ACSL3

402. (No3)
   0.00023148 prot_O14975 [extracellular] + pmet_HMR_2979 [endoplasmic reticulum] => ATP [endoplasmic reticulum] + cerotic acid [endoplasmic reticulum] + CoA [endoplasmic reticulum]
   Genes: SLC27A2

403. (No4)
   0.00023148 prot_P33121 [extracellular] + pmet_HMR_2979 [endoplasmic reticulum] => ATP [endoplasmic reticulum] + cerotic acid [endoplasmic reticulum] + CoA [endoplasmic reticulum]
   Genes: ACSL1

404. (No5)
   0.00023148 prot_Q9ULC5 [extracellular] + pmet_HMR_2979 [endoplasmic reticulum] => ATP [endoplasmic reticulum] + cerotic acid [endoplasmic reticulum] + CoA [endoplasmic reticulum]
   Genes: ACSL5

405. (arm)
   AMP + hexacosenoyl-CoA + PPi => pmet_HMR_2980  (endoplasmic reticulum)
   Genes: ACSL4 or ACSL3 or SLC27A2 or ACSL1 or ACSL5

406. (No1)
   0.00023148 prot_O60488 [extracellular] + pmet_HMR_2980 [endoplasmic reticulum] => ATP [endoplasmic reticulum] + CoA [endoplasmic reticulum] + ximenic acid [endoplasmic reticulum]
   Genes: ACSL4

407. (reversible) (arm)
   ATP + CoA + ximenic acid => pmet_HMR_2980_REV  (endoplasmic reticulum)
   Genes: ACSL4 or ACSL3 or SLC27A2 or ACSL1 or ACSL5

408. (reversible) (No1)
   0.0095785 prot_O60488 [extracellular] + pmet_HMR_2980_REV [endoplasmic reticulum] => AMP [endoplasmic reticulum] + hexacosenoyl-CoA [endoplasmic reticulum] + PPi [endoplasmic reticulum]
   Genes: ACSL4

409. (reversible) (No2)
   0.0095785 prot_O95573 [extracellular] + pmet_HMR_2980_REV [endoplasmic reticulum] => AMP [endoplasmic reticulum] + hexacosenoyl-CoA [endoplasmic reticulum] + PPi [endoplasmic reticulum]
   Genes: ACSL3

410. (reversible) (No3)
   0.0095785 prot_O14975 [extracellular] + pmet_HMR_2980_REV [endoplasmic reticulum] => AMP [endoplasmic reticulum] + hexacosenoyl-CoA [endoplasmic reticulum] + PPi [endoplasmic reticulum]
   Genes: SLC27A2

411. (reversible) (No4)
   0.0095785 prot_P33121 [extracellular] + pmet_HMR_2980_REV [endoplasmic reticulum] => AMP [endoplasmic reticulum] + hexacosenoyl-CoA [endoplasmic reticulum] + PPi [endoplasmic reticulum]
   Genes: ACSL1

412. (reversible) (No5)
   0.0095785 prot_Q9ULC5 [extracellular] + pmet_HMR_2980_REV [endoplasmic reticulum] => AMP [endoplasmic reticulum] + hexacosenoyl-CoA [endoplasmic reticulum] + PPi [endoplasmic reticulum]
   Genes: ACSL5

413. (No2)
   0.00023148 prot_O95573 [extracellular] + pmet_HMR_2980 [endoplasmic reticulum] => ATP [endoplasmic reticulum] + CoA [endoplasmic reticulum] + ximenic acid [endoplasmic reticulum]
   Genes: ACSL3

414. (No3)
   0.00023148 prot_O14975 [extracellular] + pmet_HMR_2980 [endoplasmic reticulum] => ATP [endoplasmic reticulum] + CoA [endoplasmic reticulum] + ximenic acid [endoplasmic reticulum]
   Genes: SLC27A2

415. (No4)
   0.00023148 prot_P33121 [extracellular] + pmet_HMR_2980 [endoplasmic reticulum] => ATP [endoplasmic reticulum] + CoA [endoplasmic reticulum] + ximenic acid [endoplasmic reticulum]
   Genes: ACSL1

416. (No5)
   0.00023148 prot_Q9ULC5 [extracellular] + pmet_HMR_2980 [endoplasmic reticulum] => ATP [endoplasmic reticulum] + CoA [endoplasmic reticulum] + ximenic acid [endoplasmic reticulum]
   Genes: ACSL5

417. (arm)
   AMP + linolenoyl-CoA + PPi => pmet_HMR_2981  (endoplasmic reticulum)
   Genes: ACSL4 or ACSL3 or SLC27A2 or ACSL1 or ACSL5

418. (No1)
   0.00023148 prot_O60488 [extracellular] + pmet_HMR_2981 [endoplasmic reticulum] => ATP [endoplasmic reticulum] + CoA [endoplasmic reticulum] + linolenate [endoplasmic reticulum]
   Genes: ACSL4

419. (reversible) (arm)
   ATP + CoA + linolenate => pmet_HMR_2981_REV  (endoplasmic reticulum)
   Genes: ACSL4 or ACSL3 or SLC27A2 or ACSL1 or ACSL5

420. (reversible) (No1)
   0.0095785 prot_O60488 [extracellular] + pmet_HMR_2981_REV [endoplasmic reticulum] => AMP [endoplasmic reticulum] + linolenoyl-CoA [endoplasmic reticulum] + PPi [endoplasmic reticulum]
   Genes: ACSL4

421. (reversible) (No2)
   0.0095785 prot_O95573 [extracellular] + pmet_HMR_2981_REV [endoplasmic reticulum] => AMP [endoplasmic reticulum] + linolenoyl-CoA [endoplasmic reticulum] + PPi [endoplasmic reticulum]
   Genes: ACSL3

422. (reversible) (No3)
   0.0095785 prot_O14975 [extracellular] + pmet_HMR_2981_REV [endoplasmic reticulum] => AMP [endoplasmic reticulum] + linolenoyl-CoA [endoplasmic reticulum] + PPi [endoplasmic reticulum]
   Genes: SLC27A2

423. (reversible) (No4)
   0.0095785 prot_P33121 [extracellular] + pmet_HMR_2981_REV [endoplasmic reticulum] => AMP [endoplasmic reticulum] + linolenoyl-CoA [endoplasmic reticulum] + PPi [endoplasmic reticulum]
   Genes: ACSL1

424. (reversible) (No5)
   0.0095785 prot_Q9ULC5 [extracellular] + pmet_HMR_2981_REV [endoplasmic reticulum] => AMP [endoplasmic reticulum] + linolenoyl-CoA [endoplasmic reticulum] + PPi [endoplasmic reticulum]
   Genes: ACSL5

425. (No2)
   0.00023148 prot_O95573 [extracellular] + pmet_HMR_2981 [endoplasmic reticulum] => ATP [endoplasmic reticulum] + CoA [endoplasmic reticulum] + linolenate [endoplasmic reticulum]
   Genes: ACSL3

426. (No3)
   0.00023148 prot_O14975 [extracellular] + pmet_HMR_2981 [endoplasmic reticulum] => ATP [endoplasmic reticulum] + CoA [endoplasmic reticulum] + linolenate [endoplasmic reticulum]
   Genes: SLC27A2

427. (No4)
   0.00023148 prot_P33121 [extracellular] + pmet_HMR_2981 [endoplasmic reticulum] => ATP [endoplasmic reticulum] + CoA [endoplasmic reticulum] + linolenate [endoplasmic reticulum]
   Genes: ACSL1

428. (No5)
   0.00023148 prot_Q9ULC5 [extracellular] + pmet_HMR_2981 [endoplasmic reticulum] => ATP [endoplasmic reticulum] + CoA [endoplasmic reticulum] + linolenate [endoplasmic reticulum]
   Genes: ACSL5

429. (arm)
   (6Z,9Z,12Z,15Z)-octadecatetraenoyl-CoA + AMP + PPi => pmet_HMR_2982  (endoplasmic reticulum)
   Genes: ACSL4 or ACSL3 or SLC27A2 or ACSL1 or ACSL5

430. (No1)
   0.00023148 prot_O60488 [extracellular] + pmet_HMR_2982 [endoplasmic reticulum] => ATP [endoplasmic reticulum] + CoA [endoplasmic reticulum] + stearidonic acid [endoplasmic reticulum]
   Genes: ACSL4

431. (reversible) (arm)
   ATP + CoA + stearidonic acid => pmet_HMR_2982_REV  (endoplasmic reticulum)
   Genes: ACSL4 or ACSL3 or SLC27A2 or ACSL1 or ACSL5

432. (reversible) (No1)
   0.0095785 prot_O60488 [extracellular] + pmet_HMR_2982_REV [endoplasmic reticulum] => (6Z,9Z,12Z,15Z)-octadecatetraenoyl-CoA [endoplasmic reticulum] + AMP [endoplasmic reticulum] + PPi [endoplasmic reticulum]
   Genes: ACSL4

433. (reversible) (No2)
   0.0095785 prot_O95573 [extracellular] + pmet_HMR_2982_REV [endoplasmic reticulum] => (6Z,9Z,12Z,15Z)-octadecatetraenoyl-CoA [endoplasmic reticulum] + AMP [endoplasmic reticulum] + PPi [endoplasmic reticulum]
   Genes: ACSL3

434. (reversible) (No3)
   0.0095785 prot_O14975 [extracellular] + pmet_HMR_2982_REV [endoplasmic reticulum] => (6Z,9Z,12Z,15Z)-octadecatetraenoyl-CoA [endoplasmic reticulum] + AMP [endoplasmic reticulum] + PPi [endoplasmic reticulum]
   Genes: SLC27A2

435. (reversible) (No4)
   0.0095785 prot_P33121 [extracellular] + pmet_HMR_2982_REV [endoplasmic reticulum] => (6Z,9Z,12Z,15Z)-octadecatetraenoyl-CoA [endoplasmic reticulum] + AMP [endoplasmic reticulum] + PPi [endoplasmic reticulum]
   Genes: ACSL1

436. (reversible) (No5)
   0.0095785 prot_Q9ULC5 [extracellular] + pmet_HMR_2982_REV [endoplasmic reticulum] => (6Z,9Z,12Z,15Z)-octadecatetraenoyl-CoA [endoplasmic reticulum] + AMP [endoplasmic reticulum] + PPi [endoplasmic reticulum]
   Genes: ACSL5

437. (No2)
   0.00023148 prot_O95573 [extracellular] + pmet_HMR_2982 [endoplasmic reticulum] => ATP [endoplasmic reticulum] + CoA [endoplasmic reticulum] + stearidonic acid [endoplasmic reticulum]
   Genes: ACSL3

438. (No3)
   0.00023148 prot_O14975 [extracellular] + pmet_HMR_2982 [endoplasmic reticulum] => ATP [endoplasmic reticulum] + CoA [endoplasmic reticulum] + stearidonic acid [endoplasmic reticulum]
   Genes: SLC27A2

439. (No4)
   0.00023148 prot_P33121 [extracellular] + pmet_HMR_2982 [endoplasmic reticulum] => ATP [endoplasmic reticulum] + CoA [endoplasmic reticulum] + stearidonic acid [endoplasmic reticulum]
   Genes: ACSL1

440. (No5)
   0.00023148 prot_Q9ULC5 [extracellular] + pmet_HMR_2982 [endoplasmic reticulum] => ATP [endoplasmic reticulum] + CoA [endoplasmic reticulum] + stearidonic acid [endoplasmic reticulum]
   Genes: ACSL5

441. (arm)
   (8Z,11Z,14Z,17Z)-eicosatetraenoyl-CoA + AMP + PPi => pmet_HMR_2983  (endoplasmic reticulum)
   Genes: ACSL4 or ACSL3 or SLC27A2 or ACSL1 or ACSL5

442. (No1)
   0.00023148 prot_O60488 [extracellular] + pmet_HMR_2983 [endoplasmic reticulum] => ATP [endoplasmic reticulum] + CoA [endoplasmic reticulum] + omega-3-arachidonic acid [endoplasmic reticulum]
   Genes: ACSL4

443. (reversible) (arm)
   ATP + CoA + omega-3-arachidonic acid => pmet_HMR_2983_REV  (endoplasmic reticulum)
   Genes: ACSL4 or ACSL3 or SLC27A2 or ACSL1 or ACSL5

444. (reversible) (No1)
   0.0095785 prot_O60488 [extracellular] + pmet_HMR_2983_REV [endoplasmic reticulum] => (8Z,11Z,14Z,17Z)-eicosatetraenoyl-CoA [endoplasmic reticulum] + AMP [endoplasmic reticulum] + PPi [endoplasmic reticulum]
   Genes: ACSL4

445. (reversible) (No2)
   0.0095785 prot_O95573 [extracellular] + pmet_HMR_2983_REV [endoplasmic reticulum] => (8Z,11Z,14Z,17Z)-eicosatetraenoyl-CoA [endoplasmic reticulum] + AMP [endoplasmic reticulum] + PPi [endoplasmic reticulum]
   Genes: ACSL3

446. (reversible) (No3)
   0.0095785 prot_O14975 [extracellular] + pmet_HMR_2983_REV [endoplasmic reticulum] => (8Z,11Z,14Z,17Z)-eicosatetraenoyl-CoA [endoplasmic reticulum] + AMP [endoplasmic reticulum] + PPi [endoplasmic reticulum]
   Genes: SLC27A2

447. (reversible) (No4)
   0.0095785 prot_P33121 [extracellular] + pmet_HMR_2983_REV [endoplasmic reticulum] => (8Z,11Z,14Z,17Z)-eicosatetraenoyl-CoA [endoplasmic reticulum] + AMP [endoplasmic reticulum] + PPi [endoplasmic reticulum]
   Genes: ACSL1

448. (reversible) (No5)
   0.0095785 prot_Q9ULC5 [extracellular] + pmet_HMR_2983_REV [endoplasmic reticulum] => (8Z,11Z,14Z,17Z)-eicosatetraenoyl-CoA [endoplasmic reticulum] + AMP [endoplasmic reticulum] + PPi [endoplasmic reticulum]
   Genes: ACSL5

449. (No2)
   0.00023148 prot_O95573 [extracellular] + pmet_HMR_2983 [endoplasmic reticulum] => ATP [endoplasmic reticulum] + CoA [endoplasmic reticulum] + omega-3-arachidonic acid [endoplasmic reticulum]
   Genes: ACSL3

450. (No3)
   0.00023148 prot_O14975 [extracellular] + pmet_HMR_2983 [endoplasmic reticulum] => ATP [endoplasmic reticulum] + CoA [endoplasmic reticulum] + omega-3-arachidonic acid [endoplasmic reticulum]
   Genes: SLC27A2

451. (No4)
   0.00023148 prot_P33121 [extracellular] + pmet_HMR_2983 [endoplasmic reticulum] => ATP [endoplasmic reticulum] + CoA [endoplasmic reticulum] + omega-3-arachidonic acid [endoplasmic reticulum]
   Genes: ACSL1

452. (No5)
   0.00023148 prot_Q9ULC5 [extracellular] + pmet_HMR_2983 [endoplasmic reticulum] => ATP [endoplasmic reticulum] + CoA [endoplasmic reticulum] + omega-3-arachidonic acid [endoplasmic reticulum]
   Genes: ACSL5

453. (arm)
   (5Z,8Z,11Z,14Z,17Z)-eicosapentaenoyl-CoA + AMP + PPi => pmet_HMR_2984  (endoplasmic reticulum)
   Genes: ACSL4 or ACSL3 or SLC27A2 or ACSL1 or ACSL5

454. (No1)
   0.00023148 prot_O60488 [extracellular] + pmet_HMR_2984 [endoplasmic reticulum] => ATP [endoplasmic reticulum] + CoA [endoplasmic reticulum] + EPA [endoplasmic reticulum]
   Genes: ACSL4

455. (reversible) (arm)
   ATP + CoA + EPA => pmet_HMR_2984_REV  (endoplasmic reticulum)
   Genes: ACSL4 or ACSL3 or SLC27A2 or ACSL1 or ACSL5

456. (reversible) (No1)
   0.0095785 prot_O60488 [extracellular] + pmet_HMR_2984_REV [endoplasmic reticulum] => (5Z,8Z,11Z,14Z,17Z)-eicosapentaenoyl-CoA [endoplasmic reticulum] + AMP [endoplasmic reticulum] + PPi [endoplasmic reticulum]
   Genes: ACSL4

457. (reversible) (No2)
   0.0095785 prot_O95573 [extracellular] + pmet_HMR_2984_REV [endoplasmic reticulum] => (5Z,8Z,11Z,14Z,17Z)-eicosapentaenoyl-CoA [endoplasmic reticulum] + AMP [endoplasmic reticulum] + PPi [endoplasmic reticulum]
   Genes: ACSL3

458. (reversible) (No3)
   0.0095785 prot_O14975 [extracellular] + pmet_HMR_2984_REV [endoplasmic reticulum] => (5Z,8Z,11Z,14Z,17Z)-eicosapentaenoyl-CoA [endoplasmic reticulum] + AMP [endoplasmic reticulum] + PPi [endoplasmic reticulum]
   Genes: SLC27A2

459. (reversible) (No4)
   0.0095785 prot_P33121 [extracellular] + pmet_HMR_2984_REV [endoplasmic reticulum] => (5Z,8Z,11Z,14Z,17Z)-eicosapentaenoyl-CoA [endoplasmic reticulum] + AMP [endoplasmic reticulum] + PPi [endoplasmic reticulum]
   Genes: ACSL1

460. (reversible) (No5)
   0.0095785 prot_Q9ULC5 [extracellular] + pmet_HMR_2984_REV [endoplasmic reticulum] => (5Z,8Z,11Z,14Z,17Z)-eicosapentaenoyl-CoA [endoplasmic reticulum] + AMP [endoplasmic reticulum] + PPi [endoplasmic reticulum]
   Genes: ACSL5

461. (No2)
   0.00023148 prot_O95573 [extracellular] + pmet_HMR_2984 [endoplasmic reticulum] => ATP [endoplasmic reticulum] + CoA [endoplasmic reticulum] + EPA [endoplasmic reticulum]
   Genes: ACSL3

462. (No3)
   0.00023148 prot_O14975 [extracellular] + pmet_HMR_2984 [endoplasmic reticulum] => ATP [endoplasmic reticulum] + CoA [endoplasmic reticulum] + EPA [endoplasmic reticulum]
   Genes: SLC27A2

463. (No4)
   0.00023148 prot_P33121 [extracellular] + pmet_HMR_2984 [endoplasmic reticulum] => ATP [endoplasmic reticulum] + CoA [endoplasmic reticulum] + EPA [endoplasmic reticulum]
   Genes: ACSL1

464. (No5)
   0.00023148 prot_Q9ULC5 [extracellular] + pmet_HMR_2984 [endoplasmic reticulum] => ATP [endoplasmic reticulum] + CoA [endoplasmic reticulum] + EPA [endoplasmic reticulum]
   Genes: ACSL5

465. (arm)
   (7Z,10Z,13Z,16Z,19Z)-docosapentaenoyl-CoA + AMP + PPi => pmet_HMR_2985  (endoplasmic reticulum)
   Genes: ACSL4 or ACSL3 or SLC27A2 or ACSL1 or ACSL5

466. (No1)
   0.00023148 prot_O60488 [extracellular] + pmet_HMR_2985 [endoplasmic reticulum] => ATP [endoplasmic reticulum] + CoA [endoplasmic reticulum] + DPA [endoplasmic reticulum]
   Genes: ACSL4

467. (reversible) (arm)
   ATP + CoA + DPA => pmet_HMR_2985_REV  (endoplasmic reticulum)
   Genes: ACSL4 or ACSL3 or SLC27A2 or ACSL1 or ACSL5

468. (reversible) (No1)
   0.0095785 prot_O60488 [extracellular] + pmet_HMR_2985_REV [endoplasmic reticulum] => (7Z,10Z,13Z,16Z,19Z)-docosapentaenoyl-CoA [endoplasmic reticulum] + AMP [endoplasmic reticulum] + PPi [endoplasmic reticulum]
   Genes: ACSL4

469. (reversible) (No2)
   0.0095785 prot_O95573 [extracellular] + pmet_HMR_2985_REV [endoplasmic reticulum] => (7Z,10Z,13Z,16Z,19Z)-docosapentaenoyl-CoA [endoplasmic reticulum] + AMP [endoplasmic reticulum] + PPi [endoplasmic reticulum]
   Genes: ACSL3

470. (reversible) (No3)
   0.0095785 prot_O14975 [extracellular] + pmet_HMR_2985_REV [endoplasmic reticulum] => (7Z,10Z,13Z,16Z,19Z)-docosapentaenoyl-CoA [endoplasmic reticulum] + AMP [endoplasmic reticulum] + PPi [endoplasmic reticulum]
   Genes: SLC27A2

471. (reversible) (No4)
   0.0095785 prot_P33121 [extracellular] + pmet_HMR_2985_REV [endoplasmic reticulum] => (7Z,10Z,13Z,16Z,19Z)-docosapentaenoyl-CoA [endoplasmic reticulum] + AMP [endoplasmic reticulum] + PPi [endoplasmic reticulum]
   Genes: ACSL1

472. (reversible) (No5)
   0.0095785 prot_Q9ULC5 [extracellular] + pmet_HMR_2985_REV [endoplasmic reticulum] => (7Z,10Z,13Z,16Z,19Z)-docosapentaenoyl-CoA [endoplasmic reticulum] + AMP [endoplasmic reticulum] + PPi [endoplasmic reticulum]
   Genes: ACSL5

473. (No2)
   0.00023148 prot_O95573 [extracellular] + pmet_HMR_2985 [endoplasmic reticulum] => ATP [endoplasmic reticulum] + CoA [endoplasmic reticulum] + DPA [endoplasmic reticulum]
   Genes: ACSL3

474. (No3)
   0.00023148 prot_O14975 [extracellular] + pmet_HMR_2985 [endoplasmic reticulum] => ATP [endoplasmic reticulum] + CoA [endoplasmic reticulum] + DPA [endoplasmic reticulum]
   Genes: SLC27A2

475. (No4)
   0.00023148 prot_P33121 [extracellular] + pmet_HMR_2985 [endoplasmic reticulum] => ATP [endoplasmic reticulum] + CoA [endoplasmic reticulum] + DPA [endoplasmic reticulum]
   Genes: ACSL1

476. (No5)
   0.00023148 prot_Q9ULC5 [extracellular] + pmet_HMR_2985 [endoplasmic reticulum] => ATP [endoplasmic reticulum] + CoA [endoplasmic reticulum] + DPA [endoplasmic reticulum]
   Genes: ACSL5

477. (arm)
   (9Z,12Z,15Z,18Z,21Z)-TPA + ATP + CoA => pmet_HMR_2986  (endoplasmic reticulum)
   Genes: ACSL4 or ACSL3 or SLC27A2 or ACSL1 or ACSL5

478. (No1)
   0.0095785 prot_O60488 [extracellular] + pmet_HMR_2986 [endoplasmic reticulum] => (9Z,12Z,15Z,18Z,21Z)-tetracosapentaenoyl-CoA [endoplasmic reticulum] + AMP [endoplasmic reticulum] + PPi [endoplasmic reticulum]
   Genes: ACSL4

479. (reversible) (arm)
   (9Z,12Z,15Z,18Z,21Z)-tetracosapentaenoyl-CoA + AMP + PPi => pmet_HMR_2986_REV  (endoplasmic reticulum)
   Genes: ACSL4 or ACSL3 or SLC27A2 or ACSL1 or ACSL5

480. (reversible) (No1)
   0.00023148 prot_O60488 [extracellular] + pmet_HMR_2986_REV [endoplasmic reticulum] => (9Z,12Z,15Z,18Z,21Z)-TPA [endoplasmic reticulum] + ATP [endoplasmic reticulum] + CoA [endoplasmic reticulum]
   Genes: ACSL4

481. (reversible) (No2)
   0.00023148 prot_O95573 [extracellular] + pmet_HMR_2986_REV [endoplasmic reticulum] => (9Z,12Z,15Z,18Z,21Z)-TPA [endoplasmic reticulum] + ATP [endoplasmic reticulum] + CoA [endoplasmic reticulum]
   Genes: ACSL3

482. (reversible) (No3)
   0.00023148 prot_O14975 [extracellular] + pmet_HMR_2986_REV [endoplasmic reticulum] => (9Z,12Z,15Z,18Z,21Z)-TPA [endoplasmic reticulum] + ATP [endoplasmic reticulum] + CoA [endoplasmic reticulum]
   Genes: SLC27A2

483. (reversible) (No4)
   0.00023148 prot_P33121 [extracellular] + pmet_HMR_2986_REV [endoplasmic reticulum] => (9Z,12Z,15Z,18Z,21Z)-TPA [endoplasmic reticulum] + ATP [endoplasmic reticulum] + CoA [endoplasmic reticulum]
   Genes: ACSL1

484. (reversible) (No5)
   0.00023148 prot_Q9ULC5 [extracellular] + pmet_HMR_2986_REV [endoplasmic reticulum] => (9Z,12Z,15Z,18Z,21Z)-TPA [endoplasmic reticulum] + ATP [endoplasmic reticulum] + CoA [endoplasmic reticulum]
   Genes: ACSL5

485. (No2)
   0.0095785 prot_O95573 [extracellular] + pmet_HMR_2986 [endoplasmic reticulum] => (9Z,12Z,15Z,18Z,21Z)-tetracosapentaenoyl-CoA [endoplasmic reticulum] + AMP [endoplasmic reticulum] + PPi [endoplasmic reticulum]
   Genes: ACSL3

486. (No3)
   0.0095785 prot_O14975 [extracellular] + pmet_HMR_2986 [endoplasmic reticulum] => (9Z,12Z,15Z,18Z,21Z)-tetracosapentaenoyl-CoA [endoplasmic reticulum] + AMP [endoplasmic reticulum] + PPi [endoplasmic reticulum]
   Genes: SLC27A2

487. (No4)
   0.0095785 prot_P33121 [extracellular] + pmet_HMR_2986 [endoplasmic reticulum] => (9Z,12Z,15Z,18Z,21Z)-tetracosapentaenoyl-CoA [endoplasmic reticulum] + AMP [endoplasmic reticulum] + PPi [endoplasmic reticulum]
   Genes: ACSL1

488. (No5)
   0.0095785 prot_Q9ULC5 [extracellular] + pmet_HMR_2986 [endoplasmic reticulum] => (9Z,12Z,15Z,18Z,21Z)-tetracosapentaenoyl-CoA [endoplasmic reticulum] + AMP [endoplasmic reticulum] + PPi [endoplasmic reticulum]
   Genes: ACSL5

489. (arm)
   (6Z,9Z,12Z,15Z,18Z,21Z)-THA + ATP + CoA => pmet_HMR_2987  (endoplasmic reticulum)
   Genes: ACSL4 or ACSL3 or SLC27A2 or ACSL1 or ACSL5

490. (No1)
   0.0095785 prot_O60488 [extracellular] + pmet_HMR_2987 [endoplasmic reticulum] => (6Z,9Z,12Z,15Z,18Z,21Z)-tetracosahexaenoyl-CoA [endoplasmic reticulum] + AMP [endoplasmic reticulum] + PPi [endoplasmic reticulum]
   Genes: ACSL4

491. (reversible) (arm)
   (6Z,9Z,12Z,15Z,18Z,21Z)-tetracosahexaenoyl-CoA + AMP + PPi => pmet_HMR_2987_REV  (endoplasmic reticulum)
   Genes: ACSL4 or ACSL3 or SLC27A2 or ACSL1 or ACSL5

492. (reversible) (No1)
   0.00023148 prot_O60488 [extracellular] + pmet_HMR_2987_REV [endoplasmic reticulum] => (6Z,9Z,12Z,15Z,18Z,21Z)-THA [endoplasmic reticulum] + ATP [endoplasmic reticulum] + CoA [endoplasmic reticulum]
   Genes: ACSL4

493. (reversible) (No2)
   0.00023148 prot_O95573 [extracellular] + pmet_HMR_2987_REV [endoplasmic reticulum] => (6Z,9Z,12Z,15Z,18Z,21Z)-THA [endoplasmic reticulum] + ATP [endoplasmic reticulum] + CoA [endoplasmic reticulum]
   Genes: ACSL3

494. (reversible) (No3)
   0.00023148 prot_O14975 [extracellular] + pmet_HMR_2987_REV [endoplasmic reticulum] => (6Z,9Z,12Z,15Z,18Z,21Z)-THA [endoplasmic reticulum] + ATP [endoplasmic reticulum] + CoA [endoplasmic reticulum]
   Genes: SLC27A2

495. (reversible) (No4)
   0.00023148 prot_P33121 [extracellular] + pmet_HMR_2987_REV [endoplasmic reticulum] => (6Z,9Z,12Z,15Z,18Z,21Z)-THA [endoplasmic reticulum] + ATP [endoplasmic reticulum] + CoA [endoplasmic reticulum]
   Genes: ACSL1

496. (reversible) (No5)
   0.00023148 prot_Q9ULC5 [extracellular] + pmet_HMR_2987_REV [endoplasmic reticulum] => (6Z,9Z,12Z,15Z,18Z,21Z)-THA [endoplasmic reticulum] + ATP [endoplasmic reticulum] + CoA [endoplasmic reticulum]
   Genes: ACSL5

497. (No2)
   0.0095785 prot_O95573 [extracellular] + pmet_HMR_2987 [endoplasmic reticulum] => (6Z,9Z,12Z,15Z,18Z,21Z)-tetracosahexaenoyl-CoA [endoplasmic reticulum] + AMP [endoplasmic reticulum] + PPi [endoplasmic reticulum]
   Genes: ACSL3